# Folate transport and metabolism - Rhizobium sp. WYJ-E13
KEGG pathway rhiw04981
Organism: Rhizobium sp. WYJ-E13 (Prokaryotes > Bacteria > Alphaproteobacteria > Rhizobium)
Derived from the reference map by orthology, which does not show that the pathway is active here.
Class: Organismal Systems > Digestive system

## Genes
KQ933_16035: 5-formyltetrahydrofolate cyclo-ligase [K01934; EC 6.3.3.2]
KQ933_12365: dihydrofolate reductase [K00287; EC 1.5.1.3]
KQ933_04810: serine hydroxymethyltransferase [K00600; EC 2.1.2.1]
KQ933_12370: thymidylate synthase [K00560; EC 2.1.1.45]
metH (KQ933_12965): (GenBank) methionine synthase [K00548; EC 2.1.1.13]
